AGORA2 Cutibacterium acnes PRP 38: Glutamate metabolism
Organism: Cutibacterium acnes PRP 38
9 reactions and 14 genes.

- D-Glutamate ⇌ L-glutamate in the cytosol. glutamate racemase (EC 5.1.1.3), encoded by 1136877.3.12.peg.
- ATP + L-glutamate + H+ ⇌ ADP + L-Glutamyl 1-phosphate in the cytosol. ATP:L-glutamate 1-phosphotransferase, encoded by WP_002515585.1 or TICEST70_RS03825 or WP_032505618.1.
- ATP + L-glutamate + Ammonium → ADP + L-glutamine + H+ + phosphate in the cytosol. Glutamine Synthetase (EC 6.3.1.2), encoded by 1136877.3.1399_18.peg or 1136877.3.1406_18.peg.
- 2 L-glutamate + NADP+ ⇌ 2-Oxoglutarate + L-glutamine + H+ + NADPH in the cytosol. L-Glutamate:NADP+ oxidoreductase (transaminating) (EC 1.4.1.13), encoded by TICEST70_RS02430 and TICEST70_RS02425.
- L-glutamate + H2O + NADP+ ⇌ 2-Oxoglutarate + H+ + NADPH + Ammonium in the cytosol. glutamate dehydrogenase (NADP) (EC 1.4.1.4), encoded by 1136877.3.2266_8.peg.
- 2-Oxoglutarate + L-glutamine + H+ + NADH → 2 L-glutamate + NAD+ in the cytosol. glutamate synthase (NADH2) (EC 1.4.1.13), encoded by 1136877.3.1882_1.peg or 1136877.3.1883_2.peg or 1136877.3.898_2.peg.
- L-glutamate + H2O + NAD+ → 2-Oxoglutarate + H+ + NADH + Ammonium in the cytosol. glutamate dehydrogenase (NAD) (EC 1.4.1.4), encoded by 1136877.3.2059_7.peg.
- 1-Pyrroline-5-carboxylate + 2 H2O + NAD+ → L-glutamate + H+ + NADH in the cytosol. 1-pyrroline-5-carboxylate dehydrogenase (EC 1.5.1.12), encoded by TICEST70_RS04720.
- L-Glutamate 5-semialdehyde + H2O + NAD+ → L-glutamate + 2 H+ + NADH in the cytosol. 1-pyrroline-5-carboxylate dehydrogenase (EC 1.5.1.12), encoded by TICEST70_RS04720.